AGORA2 Staphylococcus aureus subsp aureus 21209: Aminosugar metabolism
Organism: Staphylococcus aureus subsp aureus 21209
13 reactions and 16 genes.

reaction | equation | compartment | EC | gene rule | PMID
ACNML: N-Acetylneuraminate lyase | N-acetylneuraminate → N-acetyl-D-mannosamine + Pyruvate | cytosol | 4.1.3.3 | SA21209_RS08255 | -
AMANK: N-Acetyl-D-Mannosamine Kinase | N-acetyl-D-mannosamine + ATP → N-acetyl-D-mannosamine 6-phosphate(2-) + ADP + H+ | cytosol | 2.7.1.60 | SA21209_RS08250 | -
AMANAPEr: N-acetylmannosamine 6-phosphate epimerase | N-acetyl-D-mannosamine 6-phosphate(2-) ⇌ N-acetyl-D-glucosamine 6-phosphate(2-) | cytosol | 5.1.3.9 | SA21209_RS08240 | -
AGDC: N-Acetylglucosamine-6-Phosphate Deacetylase | N-acetyl-D-glucosamine 6-phosphate(2-) + H2O → Acetate + D-Glucosamine 6-phosphate | cytosol | 3.5.1.25 | SA21209_RS10875 | -
G6PDA: Glucosamine-6-Phosphate Deaminase | D-Glucosamine 6-phosphate + H2O → D-Fructose 6-phosphate + Ammonium | cytosol | 3.5.99.6 | SA21209_RS05755 | -
GF6PTA: Glutamine-Fructose-6-Phosphate Transaminase | D-Fructose 6-phosphate + L-glutamine → D-Glucosamine 6-phosphate + L-glutamate | cytosol | 2.6.1.16 | 904735.3.2263.peg | -
UAG2EMA: UDP-N-acetyl-D-glucosamine 2-epimerase (Hydrolysis) | H2O + UDP-N-acetyl-alpha-D-glucosamine(2-) ⇌ N-acetyl-D-mannosamine + H+ + UDP | cytosol | 3.2.1.183, 5.1.3.14, 5.1.3.7 | SA21209_RS09895 or SA21209_RS15670 or SA21209_RS09935 | -
UAGDP: UDP-N-Acetylglucosamine Diphosphorylase | N-Acetyl-D-glucosamine 1-phosphate + H+ + UTP → Diphosphate + UDP-N-acetyl-alpha-D-glucosamine(2-) | cytosol | 2.7.7.23 | 904735.3.199_5_4.peg | -
UAG2E: UDP-N-acetylglucosamine 2-epimerase | UDP-N-acetyl-alpha-D-glucosamine(2-) ⇌ UDP-N-acetyl-D-mannosamine | cytosol | 5.1.3.14 | SA21209_RS09895 or SA21209_RS15670 or SA21209_RS09935 | -
UACMAMAT: beta-1,4-N-acetylmannosaminyltransferase | UDP-N-acetyl-D-mannosamine + Undecaprenyl diphospho N-acetyl-glucosamine ⇌ N-Acetyl-beta-D-mannosaminyl-1,4-N-acetyl-D- glucosaminyldiphosphoundecaprenol + H+ + UDP | cytosol | 2.4.1.187 | SA21209_RS10540 | -
UACMAMO: UDP-N-acetyl-D-mannosamine oxidoreductase | H2O + 2 NAD+ + UDP-N-acetyl-D-mannosamine → 3 H+ + 2 NADH + UDP-N-acetyl-D-mannosaminouronate | cytosol | 1.1.1.336 | SA21209_RS09900 | -
UAG4E: UDP-N-Acetylglucosamine 4-Epimerase | UDP-N-acetyl-alpha-D-glucosamine(2-) ⇌ UDP-N-acetyl-D-galactosamine(2-) | cytosol | 5.1.3.7 | SA21209_RS08460 or SA21209_RS09905 | -
UAGCVT_r: UDP-N-acetylglucosamine 1-carboxyvinyltransferase (EC 2.5.1.7) | Phosphoenolpyruvate + UDP-N-acetyl-alpha-D-glucosamine(2-) ⇌ phosphate + UDP-N-acetyl-3-O-(1-carboxyvinyl)-D-glucosamine | cytosol | 2.5.1.7 | SA21209_RS15735 or SA21209_RS15610 | -

Genes: SA21209_RS08255, SA21209_RS10875, SA21209_RS08240, SA21209_RS08250, SA21209_RS05755, 904735.3.2263.peg, SA21209_RS10540, SA21209_RS09900, SA21209_RS09895, SA21209_RS15670, SA21209_RS09935, SA21209_RS08460, SA21209_RS09905, SA21209_RS15735, SA21209_RS15610, 904735.3.199_5_4.peg